A KEGG organism pathway
Organism: Novosphingobium sp. P6W (Prokaryotes > Bacteria > Alphaproteobacteria > Novosphingobium)
The steps and any description are KEGG's general ones. This genome's genes are matched to them by orthology.
Only part of this genome's gene assignments is listed here.

[Genes]
* TQ38_009670: molecular chaperone DnaK [K04043]
* groL (TQ38_001790): chaperonin GroEL [K04077; EC 5.6.1.7]

Name of this pathway: Integrated stress response (ISR) signaling pathway - Novosphingobium sp. P6W
KEGG pathway nov04156
Class: Cellular Processes > Cell growth and death
